Glyoxylate and dicarboxylate metabolism in Xenorhabdus bovienii (strain SS-2004)
Subsystem of Path2Models BMID000000141871, a genome-scale metabolic model of Xenorhabdus bovienii (strain SS-2004). It holds 26 reactions and 33 genes.
The model assigns no subsystems; reactions are grouped by the KEGG pathway of their KEGG reaction, so a group may be only a fragment of its pathway. Arrows are two-way because the pipeline did not curate directions.

1. isocitrate hydro-lyase (cis-aconitate-forming) (MNXR30609_i), EC 4.2.1.3
   H2O + cis-aconitate(3-) <=> isocitrate(3-)  (intracellular)
   Genes: XBJ1_2292 or XBJ1_3452

2. isocitrate glyoxylate-lyase (succinate-forming) (MNXR31733_i), EC 4.1.3.1
   isocitrate(3-) <=> succinate(2-) + glyoxylate  (intracellular)
   Genes: XBJ1_4008

3. acetyl-CoA:glyoxylate C-acetyltransferase (thioester-hydrolysing, carboxymethyl-forming) (MNXR3388_i), EC 2.3.3.9, 4.1.3.2
   H2O + acetyl-CoA(4-) + glyoxylate <=> H(+) + CoA + (S)-malate  (intracellular)
   Genes: XBJ1_4009 or MetaCyc_GHLH_4003_MONOMER

4. (S)-malate:NAD+ oxidoreductase (MNXR3464_i), EC 1.1.1.299, 1.1.1.37, 1.1.1.38
   H(+) + NADH(2-) + oxaloacetate <=> NAD(+) + (S)-malate  (intracellular)
   Genes: XBJ1_0349 or MetaCyc_GHLH_347_MONOMER

5. (S)-Malate:CoA ligase (ADP-forming) (MNXR9750_i), EC 6.2.1.9
   CoA + ATP + (S)-malate <=> (S)-malyl-CoA + ADP + phosphate  (intracellular)
   Genes: MetaCyc_GHLH_1054_MONOMER

6. (3S)-3-carboxy-3-hydroxypropanoyl-CoA glyoxylate-lyase (acetyl-CoA-forming) (MNXR7109_i), EC 4.1.3.24
   acetyl-CoA(4-) + glyoxylate <=> (S)-malyl-CoA  (intracellular)

7. D-Glycerate:NAD+ 2-oxidoreductase (MNXR2769_i), EC 1.1.1.26, 1.1.1.29, 1.1.1.79, 1.1.1.81
   H(+) + NADH(2-) + 3-hydroxypyruvate <=> D-glycerate + NAD(+)  (intracellular)
   Genes: XBJ1_2213

8. ATP:(R)-glycerate 3-phosphotransferase (MNXR2756_i), EC 2.7.1.31
   H(+) + 3-phospho-D-glycerate + ADP <=> D-glycerate + ATP  (intracellular)
   Genes: XBJ1_0557 or MetaCyc_GHLH_552_MONOMER

9. D-Glycerate:NADP+ 2-oxidoreductase (MNXR3016_i), EC 1.1.1.79, 1.1.1.81, 1.1.1.92
   H(+) + 3-hydroxypyruvate + NADPH <=> D-glycerate + NADP(+)  (intracellular)
   Genes: XBJ1_2213 or MetaCyc_GHLH_2201_MONOMER

10. glycolate:NADP+ oxidoreductase (MNXR2760_i), EC 1.1.1.26, 1.1.1.79
   H(+) + NADPH + glyoxylate <=> glycolate + NADP(+)  (intracellular)
   Genes: XBJ1_2213 or MetaCyc_GHLH_2201_MONOMER

11. 2-Phosphoglycolate phosphohydrolase (MNXR4193_i), EC 3.1.3.18
   H2O + 2-phosphonatoglycolate(3-) <=> glycolate + phosphate  (intracellular)
   Genes: XBJ1_0053 or MetaCyc_GHLH_54_MONOMER or MetaCyc_GHLH_4030_MONOMER

12. Glycolate:oxygen 2-oxidoreductase (MNXR2764_i), EC 1.1.3.-, 1.1.3.15
   hydrogen peroxide + glyoxylate <=> glycolate + dioxygen  (intracellular)
   Genes: XBJ1_2213

13. Glycolate:NAD+ oxidoreductase (MNXR2759_i), EC 1.1.1.26, 1.1.1.29, 1.1.1.79
   H(+) + NADH(2-) + glyoxylate <=> glycolate + NAD(+)  (intracellular)
   Genes: XBJ1_2213

14. glycolate:acceptor 2-oxidoreductase (MNXR56637_i), EC 1.1.99.14
   AH2 + glyoxylate <=> glycolate + an oxidized electron acceptor  (intracellular)
   Genes: XBJ1_2213

15. glycine synthase (MNXR2758_i), EC 1.4.4.2, 1.8.1.4, 2.1.2.10
   glycine + (6S)-5,6,7,8-tetrahydrofolate + NAD(+) <=> NADH(2-) + CO(2) + NH4(+) + (6R)-5,10-methylenetetrahydrofolate  (intracellular)
   Genes: XBJ1_3435 or XBJ1_3436 or MetaCyc_GHLH_3449_MONOMER

16. 5,10-Methylenetetrahydrofolate:glycine hydroxymethyltransferase (MNXR2619_i), EC 2.1.2.1
   (6R)-5,10-methylenetetrahydrofolate + H2O + glycine <=> L-serine + (6S)-5,6,7,8-tetrahydrofolate  (intracellular)
   Genes: XBJ1_3033 or XBJ1_3436 or MetaCyc_GHLH_3015_MONOMER

17. L-Serine:glyoxylate aminotransferase (MNXR5465_i), EC 2.6.1.45
   L-serine + glyoxylate <=> glycine + 3-hydroxypyruvate  (intracellular)
   Genes: XBJ1_3033

18. 10-Formyltetrahydrofolate amidohydrolase (MNXR2317_i), EC 3.5.1.10
   H2O + 10-formyltetrahydrofolate(2-) <=> H(+) + formate + (6S)-5,6,7,8-tetrahydrofolate  (intracellular)
   Genes: XBJ1_2438 or MetaCyc_GHLH_2424_MONOMER

19. N-Formyl-L-glutamate amidohydrolase (MNXR31971_i), EC 3.5.1.68
   formate + L-glutamate <=> N-formyl-L-glutamate(2-) + H2O  (intracellular)

20. N-Formyl-L-methionine amidohydrolase (MNXR7341_i), EC 3.5.1.31
   H2O + N-formyl-L-methioninate <=> formate + L-methionine zwitterion  (intracellular)
   Genes: MetaCyc_GHLH_4209_MONOMER

21. L-Glutamate:ammonia ligase (ADP-forming) (MNXR32767_i), EC 6.3.1.2
   H(+) + L-glutamine zwitterion + ADP + phosphate <=> NH4(+) + ATP + L-glutamate  (intracellular)
   Genes: XBJ1_0211 or XBJ1_3349 or MetaCyc_GHLH_207_MONOMER

22. hydrogen-peroxide:hydrogen-peroxide oxidoreductase (MNXR1045_i), EC 1.11.1.21, 1.11.1.6
   2 H2O + dioxygen <=> 2 hydrogen peroxide  (intracellular)

23. 4-hydroxy-2-oxoglutarate glyoxylate-lyase (pyruvate-forming) (MNXR1487_i), EC 4.1.1.3, 4.1.2.14, 4.1.3.16
   pyruvate + glyoxylate <=> 4-hydroxy-2-oxoglutarate(2-)  (intracellular)
   Genes: XBJ1_4005

24. citrate hydro-lyase (cis-aconitate-forming) (MNXR443_i), EC 4.2.1.3, 4.2.1.4
   H2O + cis-aconitate(3-) <=> citrate  (intracellular)
   Genes: XBJ1_2292 or XBJ1_3452 or MetaCyc_GHLH_2278_MONOMER or MetaCyc_GHLH_3448_MONOMER

25. acetyl-CoA:oxaloacetate C-acetyltransferase (thioester-hydrolysing) (MNXR1298_i), EC 2.3.3.1, 2.3.3.3, 4.1.3.7
   H2O + acetyl-CoA(4-) + oxaloacetate <=> H(+) + CoA + citrate  (intracellular)
   Genes: XBJ1_1062 or MetaCyc_GHLH_1061_MONOMER or MetaCyc_GHLH_1337_MONOMER

26. (3R)-3-Hydroxybutanoyl-CoA hydro-lyase (MNXR154_i), EC 1.1.1.36, 4.2.1.55
   H2O + crotonoyl-CoA(4-) <=> (R)-3-hydroxybutanoyl-CoA(4-)  (intracellular)
   Genes: MetaCyc_GHLH_119_MONOMER